Transport, Outer Membrane in an organism or community that the file does not name
Subsystem of SRR9275425.asm1 (Gibbons-Lab/2021_microbiome_course_data), a genome-scale metabolic model of an organism or community that the file does not name. It holds 16 reactions.
The model file names no subsystems; reactions are grouped by the subsystem or pathway that their identifiers have in BiGG, VMH, KEGG or MetaCyc, so a group may be only a fragment of its pathway.

reaction | equation | compartment | EC | gene rule | PMID
25DKGLCNtex: 2 5 diketo D gluconate transport via diffusion  extracellular to periplasm | 2,5-diketo-D-gluconate [extracellular space] ⇌ 2,5-diketo-D-gluconate [periplasm] | several | - | - | -
2DHGLCNtex: Ketogluconate transport via diffusion  extracellular to periplasm | 2-Dehydro-D-gluconate [extracellular space] ⇌ 2-Dehydro-D-gluconate [periplasm] | several | - | - | -
4HBZtex: 4-Hydroxybenzoate transport (extracellular) | 4-Hydroxybenzoate [extracellular space] ⇌ 4-Hydroxybenzoate [periplasm] | several | - | - | -
BZALCtex: Benzyl alcohol transport via diffusion (extraorganism to periplasm) | Benzyl alcohol [periplasm] ⇌ Benzyl alcohol [extracellular space] | several | - | - | -
COt_1: Co transport via diffusion (extracellular to periplasm) | Carbon monoxide [extracellular space] ⇌ Carbon monoxide [periplasm] | several | - | none (spontaneous) | -
CREATtex: Creatine transport via diffusion  extracellular to periplasm | Creatine cytosol [extracellular space] ⇌ Creatine cytosol [periplasm] | several | - | - | -
CRTNtex: Creatinine transport via diffusion  extracellular to periplasm | Creatinine [extracellular space] ⇌ Creatinine [periplasm] | several | - | - | -
FE3DCITtonex: Ferric-dicitrate transport via ton system (extracellular) | Fe(III)dicitrate [extracellular space] + H+ [periplasm] → Fe(III)dicitrate [periplasm] + H+ [cytosol] | several | - | - | -
FEENTERtonex: Fe-enterobactin transport via ton system (extracellular) | Fe-enterobactin [extracellular space] + H+ [periplasm] → Fe-enterobactin [periplasm] + H+ [cytosol] | several | - | - | -
HCO3tex: Bicarbonate transport via diffusion (extracellular to periplasm) | Bicarbonate [extracellular space] ⇌ Bicarbonate [periplasm] | several | - | - | -
IND3ACtex: Indole 3 acetate transport  exterior | Indole 3 acetate [periplasm] ⇌ Indole 3 acetate [extracellular space] | several | - | - | -
MALTHXtexi: Maltohexaose transport via diffusion (extracellular to periplasm) irreversible | Maltohexaose [extracellular space] → Maltohexaose [periplasm] | several | - | - | -
MALTtexi: MaltoseMaltotriose transport via diffusion (extracellular to periplasm) irreversible | Maltose [extracellular space] → Maltose [periplasm] | several | - | - | -
RHA142tex: R 3 Hydroxy acid transport diffusion C142  extracellularperiplasm | 3 hydroxy 5Z 8Z tetradecedienic acid [periplasm] ⇌ 3 hydroxy 5Z 8Z tetradecedienic acid [extracellular space] | several | - | - | -
SALCHS4FEtonex: Salmochelin S4 Fe III transport via ton system extracellular | H+ [periplasm] + Salmochelin-S4-Fe-III [extracellular space] → H+ [cytosol] + Salmochelin-S4-Fe-III [periplasm] | several | - | - | -
TNTtex: Trinitrotoluene transport via diffusion  extracellular to periplasm  irreversible | 2 4 6 Trinitrotoluene [extracellular space] → 2 4 6 Trinitrotoluene [periplasm] | several | - | - | -